2702.328 (emmamglass/bacterialvaginosis_interactions), a genome-scale metabolic model of Gardnerella vaginalis: subsystems with one or two reactions
The model file names no subsystems; reactions are grouped by the subsystem or pathway that their identifiers have in BiGG, VMH, KEGG or MetaCyc, so a group may be only a fragment of its pathway.
The model names genes by KEGG entries, such as gvh:HMPREF9231_0430. These are probably homologs, not this organism's own genes.

Synthesis and degradation of ketone bodies
1. Hydroxymethylglutaryl Coa Synthase, Mitochondrial, EC 2.3.3.10, 4.1.3.5
   Acetyl-CoA + Acetoacetyl-CoA + H2O -> CoA + HMG-CoA + H+  (cytosol)
   Genes: gvh:HMPREF9231_0430

Fatty acid elongation
1. Palmitoyl-Coa Deacylase, EC 3.1.2.2, 3.1.2.22
   Palmitoyl-CoA + H2O -> Palmitate + CoA + H+  (cytosol)
   Genes: sper:EW093_07135
2. Acetyl-Coa C-Acyltransferase, Putative / 3-Ketoacyl-Coa Thiolase, Putative, EC 2.3.1.16, 2.3.1.9
   Butyryl-CoA + Acetyl-CoA <-> 3-Oxohexanoyl-CoA + CoA  (cytosol)
   Genes: gvh:HMPREF9231_0432

molybdenum cofactor biosynthesis
1. ATP:molybdopterin adenylyltransferase, EC 2.7.7.75
   Molybdopterin + ATP <-> 5'-O-{[({[(5aR,8R,9aR)-2-amino-4-oxo-6-sulfanyl-7-sulfido-3,5,5a,8,9a,10-hexahydro-4H-pyrano[3,2-g]pteridin-8-yl]methoxy}phosphinato)oxy]phosphinato}adenosine + PPi  (cytosol)
   Genes: bbay:A4V04_07180
2. Adenylyl-Molybdopterin:Molybdate Molybdate Transferase (Amp-Forming), EC 2.10.1.1
   Molybdate + 5'-O-{[({[(5aR,8R,9aR)-2-amino-4-oxo-6-sulfanyl-7-sulfido-3,5,5a,8,9a,10-hexahydro-4H-pyrano[3,2-g]pteridin-8-yl]methoxy}phosphinato)oxy]phosphinato}adenosine + H+ <-> Mo-molybdopterin + H2O + AMP  (cytosol)
   Genes: lxl:KDY119_02433 or iva:Isova_2221 or aai:AARI_04680

Biotin metabolism
1. Biotin:CoA ligase (AMP-forming), EC 6.2.1.11, 6.3.4.10, 6.3.4.11
   BIOT + ATP -> Biotinyl-5-AMP + PPi  (cytosol)
   Genes: gvh:HMPREF9231_1192 or dga:DEGR_01000
2. Biotinyl-5'-AMP:apo-[carboxylase] ligase (AMP-forming), EC 6.3.4.10, 6.3.4.11, 6.3.4.15
   Apo-[carboxylase] + Biotinyl-5-AMP <-> Holo-[carboxylase] + AMP + 2 H+  (cytosol)
   Genes: gvh:HMPREF9231_1192 or dga:DEGR_01000

D-Alanine metabolism
1. ALAR, EC 5.1.1.1
   L-Alanine <-> D-Alanine  (cytosol)
   Genes: gvh:HMPREF9231_0659 or rrs:RoseRS_2559 or ain:Acin_1813 or coa:DR71_1499
2. ALAALAr, EC 6.3.2.4
   ATP + 2 D-Alanine -> ADP + Phosphate + H+ + Ala-Ala  (cytosol)
   Genes: gvh:HMPREF9231_1243

Glycosphingolipid biosynthesis - ganglio series
1. N-Acetyl-D-galactosaminyl-(N-acetylneuraminyl)-D-galactosyl-D- glucosylceramide N-acetylhexosaminohydrolase, EC 3.2.1.52
   GM2 + H2O <-> N-Acetyl-beta-D-galactosamine + GM3  (cytosol)
   Genes: acel:acsn021_26320 or vig:BKP57_05100 or gdj:Gdia_1396 or air:NCTC12972_01135

Steroid hormone biosynthesis
1. Estrone 3-sulfate sulfohydrolase, EC 3.1.6.1, 3.1.6.2
   Estrone 3-sulfate + H2O -> Estrone + Sulfate + H+  (cytosol)
   Genes: vir:X953_15095

lactose degradation II
1. 3-Ketolactose Hydrolase, EC 3.2.1.23
   3-Ketolactose + H2O <-> 3-Keto-beta-D-galactose + beta-D-Glucose  (cytosol)
   Genes: alus:STSP2_02529 or gvh:HMPREF9231_1385 or bbp:BBPR_0482 or tit:Thit_0052

base-degraded thiamine salvage
1. 4-amino-5-aminomethyl-2-methylpyrimidine aminohydrolase, EC 3.5.99.2
   NH3 + Toxopyrimidine -> (4-amino-2-methylpyrimidin-5-yl)methanaminium + H2O + H+  (cytosol)
   Genes: gvh:HMPREF9231_0569

Cyanoamino acid metabolism
1. (R)-Prunasin beta-D-glucohydrolase, EC 3.2.1.118
   H2O + (R)-Prunasin <-> Mandelonitrile + ALPHA-D-GLUCOSE  (cytosol)
   Genes: noa:BKM31_32915 or now:GBF35_11770
2. amygdalin beta-glucosidase, EC 3.2.1.117
   (R)-Prunasin + ALPHA-D-GLUCOSE <-> (R)-Amygdalin + H2O  (cytosol)
   Genes: noa:BKM31_32915 or now:GBF35_11770

Phenylpropanoid biosynthesis
1. Beta-D-Glucosyl-2-Coumarinate Glucohydrolase, EC 3.2.1.21
   beta-D-Glucosyl-2-coumarinate + H2O <-> 2-Coumarinate + beta-D-Glucose  (cytosol)
   Genes: noa:BKM31_32915 or now:GBF35_11770

Chloroalkane and chloroalkene degradation
1. Reduced Ferredoxin:Acetylene Oxidoreductase (Atp-Hydrolysing), EC 1.18.6.1
   Ethyne + H2O + ATP + H+ + Reducedferredoxin <-> Ethylene + ADP + Phosphate + Oxidizedferredoxin  (cytosol)
   Genes: cyp:PCC8801_1785
2. cis-3-Chloro-2-propene-1-ol:NAD+ oxidoreductase, EC 1.1.1.1
   cis-3-Chloro-2-propene-1-ol + NAD <-> cis-3-Chloroallyl aldehyde + NADH + H+  (cytosol)
   Genes: gvg:HMPREF0421_21285 or gvg:HMPREF0421_20841

Biosynthesis of ansamycins
1. 1-deoxy-1-imino-D-erythrose 4-phosphate synthase, EC 2.2.1.1
   ribose-5-phosphate + Aminofructose 6-phosphate <-> Iminoerythrose 4-phosphate + Sedoheptulose7-phosphate  (cytosol)
   Genes: gvh:HMPREF9231_0780 or apv:Apar_0129

Styrene degradation
1. Acrylamidase, EC 3.5.1.4
   Acrylamide + H2O -> Acrylate + NH3  (cytosol)
   Genes: lagg:B0E33_10030 or vei:Veis_0353

Tryptophan metabolism
1. Indole Acetamide Hydrolase, EC 3.5.1.4
   Indole-3-acetamide + H2O -> Indoleacetate + NH3  (cytosol)
   Genes: lagg:B0E33_10030 or vei:Veis_0353
2. Acetyl-CoA:aralkylamine N-acetyltransferase, EC 2.3.1.87
   Serotonin + Acetyl-CoA -> N-Acetylserotonin + CoA + H+  (cytosol)
   Genes: sff:FOB90_08355

Limonene and pinene degradation
1. 4-isopropenyl-7-methyloxepan-2-one lactonohydrolase, EC 3.1.1.83
   (4S,7R)-4-Isopropenyl-7-methyl-2-oxo-oxepanone + H2O -> (3S)-6-Hydroxy-3-isopropenyl-heptanoate + H+  (cytosol)
   Genes: lmoi:VV02_08280

Caprolactam degradation
1. epsilon-Caprolactone lactonohydrolase, EC 3.1.1.-, 3.1.1.17
   2-Oxepanone + H2O -> 6-Hydroxyhexanoate + H+  (cytosol)
   Genes: lmoi:VV02_08280

Chlorocyclohexane and chlorobenzene degradation
1. Chloroacetic acid halidohydrolase, EC 3.8.1.2, 3.8.1.3
   Chloroacetic acid + H2O <-> Cl- + Glycolate + H+  (cytosol)
   Genes: gvg:HMPREF0421_20683

Fatty Acid Degradation
1. Acetyl-Coa C-Acyltransferase, Putative / 3-Ketoacyl-Coa Thiolase, Putative, EC 2.3.1.9
   2 Acetyl-CoA <-> CoA + Acetoacetyl-CoA  (cytosol)
   Genes: gvh:HMPREF9231_0432
2. primary_alcohol:NAD+ oxidoreductase, EC 1.1.1.1, 1.1.1.71
   1-Alcohol + NAD <-> RCHO + NADH + H+  (cytosol)
   Genes: gvg:HMPREF0421_21285 or gvg:HMPREF0421_20841

Butanoate metabolism
1. 4-Hydroxybutanoate:NAD+ oxidoreductase, EC 1.1.1.61, 1.2.1.16
   4-Oxobutanoate + NADH + H+ <-> 4-Hydroxybutanoate + NAD  (cytosol)
   Genes: gvh:HMPREF9231_0570
2. butanal dehydrogenase, EC 1.2.1.10, 1.2.1.57, 1.2.1.87
   Butanal + NAD + CoA <-> NADH + H+ + Butyryl-CoA  (cytosol)
   Genes: gvg:HMPREF0421_21285

glycerol degradation V
1. Phosphoenolpyruvate:glycerone phosphotransferase, EC 2.7.1.121
   Glycerone + Phosphoenolpyruvate -> Pyruvate + Glycerone-phosphate  (cytosol)
   Genes: labt:FIU93_29430

cyanate degradation
1. Carbonic acid hydro-lyase, EC 4.2.1.1
   H+ + H2CO3 <-> H2O + CO2  (cytosol)
   Genes: gvg:HMPREF0421_20156

Aminoacyl-tRNA biosynthesis
1. Glu-Trna(Gln):L-Glutamine Amido-Ligase(Adp-Forming), EC 6.3.5.7
   Glu-tRNA(Gln) + H2O + ATP + L-Glutamine <-> Gln-tRNA(Gln) + ADP + Phosphate + L-Glutamate + H+  (cytosol)
   Genes: gva:HMPREF0424_0106 or gvg:HMPREF0421_20065 or nac:AQV86_03005 or gvg:HMPREF0421_20064
2. Asp-tRNA(Asn):L-glutamine amido-ligase (ADP-forming), EC 6.3.5.6
   Asn-tRNA(Asn) + ADP + Phosphate + L-Glutamate + 2 H+ <-> Asp-tRNA(Asn) + H2O + ATP + L-Glutamine  (cytosol)
   Genes: gva:HMPREF0424_0106 or gvg:HMPREF0421_20065 or nac:AQV86_03005 or gvg:HMPREF0421_20064

S-methyl-5'-thioadenosine degradation III
1. S-Methyl-5'-Thioadenosine Amidohydrolase, EC 3.5.4.31
   5-Methylthioadenosine + H2O + H+ <-> 5'-Deoxy-5'-methylthioinosine + NH3  (cytosol)
   Genes: ddl:Desdi_2652

superpathway of seleno-compound metabolism
1. O3-Acetyl-L-serine acetate-lyase (adding hydrogen sulfide), EC 2.5.1.47
   O-Acetyl-L-serine + Selenide <-> Selenocysteine + Acetate  (cytosol)
   Genes: gvg:HMPREF0421_21031 or pfla:Pflav_073950

Histidine metabolism
1. 5-Amino-2-oxopentanoate:2-oxoglutarate aminotransferase, EC 2.6.1.9
   imidazole acetol-phosphate + L-Glutamate <-> L-histidinol-phosphate + 2-Oxoglutarate  (cytosol)
   Genes: gvg:HMPREF0421_21299

Ascorbate and aldarate metabolism
1. rxn07486, EC 2.7.1.69
   L-Ascorbate + Protein N-pros-phosphohistidine <-> L-Ascorbate 6-phosphate + Protein histidine  (cytosol)
   Genes: gvh:HMPREF9231_0676

ribose phosphorylation
1. D-Ribose Pyranase, EC 5.-.-.-, 5.4.99.-, 5.4.99.62
   Ribose <-> beta-D-Ribofuranose  (cytosol)
   Genes: gvg:HMPREF0421_20201

Butirosin and neomycin biosynthesis
1. FMN reductase, EC 1.5.1.-, 1.5.1.29, 1.5.1.38
   NADPH + FMN + H+ <-> FMNH2 + NADP  (cytosol)
   Genes: gvh:HMPREF9231_0112

Naphthalene degradation
1. Alcohol:Nad+ Oxidoreductase, EC 1.1.1.1
   (2-Naphthyl)methanol + NAD <-> 2-Naphthaldehyde + NADH + H+  (cytosol)
   Genes: gvg:HMPREF0421_21285 or gvg:HMPREF0421_20841
2. 1-Hydroxymethylnaphthalene:Nad+ Oxidoreductase, EC 1.1.1.1
   1-Naphthalenemethanol + NAD <-> 1-Naphthaldehyde + NADH + H+  (cytosol)
   Genes: gvg:HMPREF0421_21285 or gvg:HMPREF0421_20841

Inositol phosphate metabolism
1. 1D-myo-Inositol 1-phosphate phosphohydrolase, EC 3.1.3.25
   Inositol 1-phosphate + H2O -> L-Inositol + Phosphate  (cytosol)
   Genes: gvg:HMPREF0421_20796
2. 1D-myo-Inositol 4-phosphate phosphohydrolase, EC 3.1.3.25
   Inositol 4-phosphate + H2O -> Phosphate + L-Inositol  (cytosol)
   Genes: gvg:HMPREF0421_20796

Methane metabolism
1. carbon-monoxide,water:ferredoxin oxidoreductase, EC 1.2.7.4
   CO2 + 3 H+ + Reducedferredoxin <-> CO + H2O + Oxidizedferredoxin  (cytosol)
   Genes: cthm:CFE_0172
2. Fructose-Bisphosphate Aldolase, Putative, EC 4.1.2.13
   Glycerone-phosphate + Glyceraldehyde3-phosphate <-> D-fructose-1,6-bisphosphate  (cytosol)
   Genes: gvh:HMPREF9231_1338

Retinol metabolism
1. Retinol Dehydrogenase, EC 1.1.1.1, 1.1.1.105
   Retinol + NAD <-> Retinal + NADH + H+  (cytosol)
   Genes: gvg:HMPREF0421_20841

phenazine-1-carboxylate biosynthesis
1. (2S)-2-Amino-4-Deoxychorismate:L-Glutamate Aminotransferase, EC 2.6.1.86
   L-Glutamine + Chorismate <-> 2-amino-2-deoxyisochorismic acid + L-Glutamate  (cytosol)
   Genes: mste:MSTE_00260

enterobacterial common antigen biosynthesis
1. Udp-N-Acetyl-D-Glucosamine:Undecaprenyl-Phosphate N-Acetyl-D-Glucosamine Phosphotransferase, EC 2.7.8.33
   UDP-N-acetylglucosamine + Undecaprenylphosphate <-> Undecaprenyl diphospho N-acetyl-glucosamine + UMP  (cytosol)
   Genes: gvg:HMPREF0421_20944

Sulfur metabolism
1. alkanesulfonate, reduced-FMN:oxygen oxidoreductase, EC 1.14.14.5
   Alkanesulfonate + O2 + FMNH2 <-> H2O + FMN + Sulfite + RCHO  (cytosol)
   Genes: pam:PANA_1376

Glutathione metabolism
1. Cytosol Aminopeptidase, EC 3.4.11.1, 3.4.11.2, 3.4.11.23
   R-S-Cysteinylglycine + H2O <-> R-S-Alanine + Glycine  (cytosol)
   Genes: gvg:HMPREF0421_21190
2. L-cysteinylglycine dipeptidase, EC 3.4.11.1, 3.4.11.2, 3.4.11.23
   Cys-Gly + H2O <-> Glycine + L-Cysteine  (cytosol)
   Genes: gvg:HMPREF0421_21190

cellulose degradation I (cellulosome)
1. rxn46555_c
   Cellotetraose + 3 H2O <-> 4 D-Glucose  (cytosol)

L-methionine biosynthesis IV (archaea)
1. rxn41427_c, EC 2.8.1.m
   2 Reduced-ferredoxins + 3 H+ + H2S + L-Aspartate4-semialdehyde <-> 2 Oxidized-ferredoxins + H2O + Homocysteine  (cytosol)

archaetidylserine and archaetidylethanolamine biosynthesis
1. rxn45744_c
   (2S)-2,3-bis{[(3R,7R,11R)-3,7,11,15-tetramethylhexadecyl]oxy}propyl phosphate + 16 Oxidized-ferredoxins <-> 2,3-Bis-O-(geranylgeranyl)glycerol 1-phosphate + 16 H+ + 16 Reduced-ferredoxins  (cytosol)
2. rxn46348_c, EC 1.3.1.101
   8 NAD(P)+ + (2S)-2,3-bis{[(3R,7R,11R)-3,7,11,15-tetramethylhexadecyl]oxy}propyl phosphate <-> 8 H+ + 2,3-Bis-O-(geranylgeranyl)glycerol 1-phosphate + 8 NADH-P-OR-NOP  (cytosol)

assimilatory sulfate reduction II
1. SULFITE-REDUCTASE-FERREDOXIN-RXN, EC 1.8.7.1
   3 H2O + H2S + 6 Oxidized-ferredoxins <-> 6 H+ + Sulfite + 6 Reduced-ferredoxins  (cytosol)

pyoverdine I biosynthesis
1. rxn42091_c
   L-Lysine + L-2,4-Diaminobutyrate + 2 N5-formyl-N5-hydroxy-L-ornithine + 11 ATP + L-Glutamate + L-Arginine + 2 L-Serine + L-Tyrosine + 2 L-Threonine <-> ferribactin + H2O + 11 PPi + 11 AMP + 22 H+  (cytosol)
2. RXN-11126
   2 N5-formyl-N5-hydroxy-L-ornithine + L-Glutamate + L-Lysine + L-Arginine + 2 L-Serine + L-Tyrosine + 2 L-Threonine + L-2,4-Diaminobutyrate <-> ferribactin + 12 H2O  (cytosol)

superpathway of ergosterol biosynthesis I
1. squalene synthase, EC 2.5.1.21
   NADH-P-OR-NOP + 2 Farnesyldiphosphate <-> Supraene + NAD(P)+ + 2 PPi + H+  (cytosol)

Carotenoid biosynthesis
1. 4,4'-Diapophytoene:Fad Oxidoreductase, EC 1.3.8.2
   Dehydrosqualene -> 4,4'-Diaponeurosporene + 6 H+  (cytosol)
2. 4,4'-Diapophytoene:Fad Oxidoreductase, EC 1.3.8.o
   3 FADH2 + 4,4'-Diaponeurosporene -> 3 FAD + Dehydrosqualene  (cytosol)

hypotaurine degradation
1. rxn42436_c, EC 2.6.1.77
   Pyruvate + Hypotaurine <-> 2-sulfinoacetaldehyde + L-Alanine  (cytosol)
2. rxn44232_c
   2-sulfinoacetaldehyde + H2O <-> Acetaldehyde + Sulfite  (cytosol)

poly(ribitol phosphate) wall teichoic acid biosynthesis I (B. subtilis)
1. Udp-N-Acetyl-D-Mannosamine:N-Acetyl-Beta-D-Glucosaminyldiphosphoundecaprenol Beta-1,4-N-Acetylmannosaminyltransferase, EC 2.4.1.187
   UDP-N-acetyl-D-mannosamine + Undecaprenyl diphospho N-acetyl-glucosamine <-> N-Acetyl-beta-D-mannosaminyl-1,4-N-acetyl-D- glucosaminyldiphosphoundecaprenol + UDP  (cytosol)

indole-3-acetate degradation
1. Anthranilate Hydroxylase, EC 1.14.12.1
   O2 + 3 H+ + Anthranilate + NADH-P-OR-NOP <-> CO2 + NH3 + Catechol + NAD(P)+  (cytosol)

fructoselysine and psicoselysine degradation
1. rxn11510, EC 2.7.1.-, 2.7.1.218
   ATP + fructoselysine <-> Fructoselysine 6-phosphate + ADP + H+  (cytosol)
2. R08125, EC 3.5.-.-
   Fructoselysine 6-phosphate + H2O <-> L-Lysine + beta-D-Glucose 6-phosphate  (cytosol)

hydrogen production I
1. bifurcating [FeFe] hydrogenase, EC 1.12.1.4
   NAD + 2 H2 + 2 Oxidized-ferredoxins <-> NADH + 3 H+ + 2 Reduced-ferredoxins  (cytosol)

iron reduction and absorption
1. RXN-9458.ce
   2 Fe2+ [extracellular] <-> 2 Fe2+ [cytosol]